One subsystem of GCA_025147325.1 (dienerlab/2026_strain_course), a genome-scale metabolic model of an organism or community that the file does not name: 21 reactions and 21 genes.

1. L-Tyrosine:tRNA(Tyr) ligase (AMP-forming), EC 6.1.1.1
   ATP + L-Tyrosine + tRNA(Tyr) ⇌ H+ + AMP + PPi + L-Tyrosyl-tRNA(Tyr)  (cytosol)
   Genes: CP102262_1_635

2. L-Alanine:tRNA(Ala) ligase (AMP-forming), EC 6.1.1.7
   ATP + L-Alanine + tRNA(Ala) ⇌ H+ + AMP + PPi + L-Alanyl-tRNA  (cytosol)
   Genes: CP102262_1_126

3. L-Arginine:tRNA(Arg) ligase (AMP-forming), EC 6.1.1.19
   ATP + L-Arginine + tRNA(Arg) ⇌ H+ + AMP + PPi + L-Arginyl-tRNA  (cytosol)
   Genes: CP102262_1_460

4. L-Aspartate:tRNAAsn ligase (AMP-forming), EC 6.1.1.23, 6.1.1.12
   ATP + L-Aspartate + tRNA(Asn) → H+ + AMP + PPi + Asp-tRNA(Asn)  (cytosol)
   Genes: CP102262_1_2296

5. L-Asparagine:tRNA(Asn) ligase (AMP-forming), EC 6.1.1.22
   ATP + L-Asparagine + tRNA(Asn) ⇌ H+ + AMP + PPi + Asn-tRNA(Asn)  (cytosol)
   Genes: CP102262_1_1131

6. L-Cysteine:tRNA(Cys) ligase (AMP-forming), EC 6.1.1.16
   ATP + L-Cysteine + tRNA(Cys) ⇌ H+ + AMP + PPi + L-Cysteinyl-tRNA(Cys)  (cytosol)
   Genes: CP102262_1_769

7. L-Glutamine:tRNA(Gln) ligase (AMP-forming), EC 6.1.1.18
   ATP + L-Glutamine + tRNA(Gln) ⇌ H+ + AMP + PPi + Gln-tRNA(Gln)  (cytosol)
   Genes: CP102262_1_1966

8. Glycine:tRNA(Gly) ligase (AMP-forming), EC 6.1.1.14
   ATP + Glycine + tRNA(Gly) → H+ + AMP + PPi + Glycyl-tRNA(Gly)  (cytosol)
   Genes: CP102262_1_888

9. L-Histidine:tRNA(His) ligase (AMP-forming), EC 6.1.1.21
   ATP + L-Histidine + tRNA(His) ⇌ H+ + AMP + PPi + L-Histidyl-tRNA(His)  (cytosol)
   Genes: CP102262_1_3078

10. L-Isoleucine:tRNA(Ile) ligase (AMP-forming), EC 6.1.1.5
   ATP + L-Isoleucine + tRNA(Ile) → H+ + AMP + PPi + L-Isoleucyl-tRNA(Ile)  (cytosol)
   Genes: CP102262_1_1409 or CP102262_1_2345

11. L-Leucine:tRNA(Leu) ligase (AMP-forming), EC 6.1.1.4
   ATP + L-Leucine + tRNA(Leu) ⇌ H+ + AMP + PPi + L-Leucyl-tRNA  (cytosol)
   Genes: CP102262_1_1409 or CP102262_1_692

12. L-Methionine:tRNAMet ligase (AMP-forming), EC 6.1.1.10
   ATP + L-Methionine + tRNA(Met) ⇌ H+ + AMP + PPi + L-Methionyl-tRNA  (cytosol)
   Genes: CP102262_1_573

13. L-Phenylalanine:tRNA(Ala) ligase (AMP-forming), EC 6.1.1.20
   ATP + L-Phenylalanine + tRNA(Phe) ⇌ H+ + AMP + PPi + L-Phenylalanyl-tRNA(Phe)  (cytosol)
   Genes: CP102262_1_1494 and CP102262_1_2528

14. L-Proline:tRNA(Pro) ligase (AMP-forming), EC 6.1.1.15
   ATP + L-Proline + tRNA(Pro) ⇌ 2 H+ + AMP + PPi + L-Prolyl-tRNA(Pro)  (cytosol)
   Genes: CP102262_1_2097

15. L-Serine:tRNA(Ser) ligase (AMP-forming), EC 6.1.1.11
   ATP + L-Serine + tRNA(Ser) ⇌ 2 H+ + AMP + PPi + L-Seryl-tRNA(Ser)  (cytosol)
   Genes: CP102262_1_1361

16. L-Threonine:tRNA(Thr) ligase (AMP-forming), EC 6.1.1.3
   ATP + L-Threonine + tRNA(Thr) ⇌ 2 H+ + AMP + PPi + L-Threonyl-tRNA(Thr)  (cytosol)
   Genes: CP102262_1_1682

17. L-Tryptophan -tRNA(Trp) ligase (AMP-forming), EC 6.1.1.2
   ATP + L-Tryptophan + tRNA(Trp) → H+ + AMP + PPi + L-Tryptophanyl-tRNA(Trp)  (cytosol)
   Genes: CP102262_1_1122

18. L-Valine:tRNAVal ligase (AMP-forming), EC 6.1.1.9
   ATP + L-Valine + tRNA(Val) ⇌ H+ + AMP + PPi + L-Valyl-tRNA(Val)  (cytosol)
   Genes: CP102262_1_1409 or CP102262_1_2345

19. L-Aspartate:tRNA(Asp) ligase (AMP-forming), EC 6.1.1.23, 6.1.1.12
   ATP + L-Aspartate + tRNA(Asp) ⇌ H+ + AMP + PPi + L-Aspartyl-tRNA(Asp)  (cytosol)
   Genes: CP102262_1_2296

20. L-Glutamate:tRNA(Glu) ligase (AMP-forming), EC 6.1.1.17
   ATP + L-Glutamate + tRNA-Glu → H+ + AMP + PPi + L-Glutamyl-tRNA-Glu  (cytosol)
   Genes: CP102262_1_391

21. Lysyl-tRNA synthetase, EC 6.1.1.6
   ATP + L-Lysine + tRNA(Lys) ⇌ H+ + AMP + PPi + L-Lysine-tRNA (Lys)  (cytosol)
   Genes: CP102262_1_3395

Subsystem: tRNA charging